Alanine and aspartate metabolism in Citrobacter freundii UCI 31
Subsystem of AGORA2 Citrobacter freundii UCI 31, a genome-scale metabolic model of Citrobacter freundii UCI 31, version 2.01. It holds 12 reactions and 25 genes.

1. Alanine Racemase (ALAR), EC 5.1.1.1
   L-alanine <-> D-alanine  (cytosol)
   Genes: g.212102.CDS.80 or g.212102.CDS.2814 or g.212102.CDS.2196 or (g.212102.CDS.2610 or g.212102.CDS.3133)

2. D-alanine--D-alanine ligase (EC 6.3.2.4) (ALAALA)
   2 D-alanine + ATP -> ADP + D-Alanyl-D-alanine + H+ + phosphate  (cytosol)

3. D-Amino acid dehydrogenase (DAAD), EC 1.4.99.1
   D-alanine + FAD + H2O -> FADH2 + Ammonium + Pyruvate  (cytosol)
   Genes: g.212102.CDS.2134

4. N-Acetyl-L-Aspartate Amidohydrolase (NACASPAH), EC 3.5.1.15
   N-acetyl-L-aspartate(2-) + H2O -> Acetate + L-aspartate  (cytosol)
   Genes: g.212102.CDS.1547

5. Argininosuccinate Synthase (ARGSS), EC 6.3.4.5
   L-aspartate + ATP + L-citrulline -> AMP + N(omega)-(L-Arginino)succinate + H+ + Diphosphate  (cytosol)
   Genes: g.212102.CDS.3297

6. Argininosuccinate Lyase (ARGSL), EC 4.3.2.1
   N(omega)-(L-Arginino)succinate <-> L-arginine + Fumarate  (cytosol)
   Genes: g.212102.CDS.4211

7. Asparagine Synthase (Glutamine-Hydrolysing) (ASNS1), EC 6.3.5.4
   L-aspartate + ATP + L-glutamine + H2O -> AMP + L-asparagine + L-glutamate + H+ + Diphosphate  (cytosol)
   Genes: g.212102.CDS.1967

8. L Aspartate ammonia ligase ADP forming (ASPNH4L)
   L-aspartate + ATP + Ammonium <-> ADP + L-asparagine + H+ + phosphate  (cytosol)
   Genes: g.212102.CDS.3553

9. L-Asparagine Amidohydrolase / Cyanoamino Acid Metabolism / Nitrogen Metabolism Ec:3.5.1.1 Ec:3.5.1.38 (r0127)
   L-asparagine + H2O -> L-aspartate + Ammonium  (cytosol)
   Genes: g.212102.CDS.1646 or g.212102.CDS.3478

10. asparagine synthetase (ASNS2), EC 6.3.1.1
   L-aspartate + ATP + Ammonium -> AMP + L-asparagine + H+ + Diphosphate  (cytosol)
   Genes: g.212102.CDS.4460

11. L-aspartase (ASPT), EC 4.3.1.1
   L-aspartate -> Fumarate + Ammonium  (cytosol)
   Genes: g.212102.CDS.295

12. Aspartate Transaminase (ASPTA), EC 2.6.1.1
   2-Oxoglutarate + L-aspartate <-> L-glutamate + Oxaloacetate  (cytosol)
   Genes: g.212102.CDS.300 or g.212102.CDS.969 or g.212102.CDS.256 or g.212102.CDS.2878 or g.212102.CDS.3758 or g.212102.CDS.1341 or g.212102.CDS.780 or g.212102.CDS.2651 or g.212102.CDS.2740 or g.212102.CDS.898

Genes: g.212102.CDS.80, g.212102.CDS.2814, g.212102.CDS.2196, g.212102.CDS.2610, g.212102.CDS.3133, g.212102.CDS.4211, g.212102.CDS.3297, g.212102.CDS.1967, g.212102.CDS.4460, g.212102.CDS.3553, g.212102.CDS.295, g.212102.CDS.300, g.212102.CDS.969, g.212102.CDS.256, g.212102.CDS.2878, g.212102.CDS.3758, g.212102.CDS.1341, g.212102.CDS.780, g.212102.CDS.2651, g.212102.CDS.2740, g.212102.CDS.898, g.212102.CDS.2134, g.212102.CDS.1547, g.212102.CDS.1646, g.212102.CDS.3478